Carotenoid biosynthesis in an organism or community that the file does not name
Subsystem of MEint885_SEED_model (joshamilton/Hamilton_acI_2017), a genome-scale metabolic model of an organism or community that the file does not name. It holds 3 reactions and 1 gene.
The model file names no subsystems; reactions are grouped by the subsystem or pathway that their identifiers have in BiGG, VMH, KEGG or MetaCyc, so a group may be only a fragment of its pathway.

reaction | equation | compartment | EC | gene rule | PMID
Geranylgeranyl-diphosphate:geranylgeranyl-diphosphate | 2 Geranylgeranyl diphosphate => PPi + Prephytoene diphosphate | cytosol_0 | 2.5.1.32 | MEint885_CDS_1026 | -
prephytoene diphosphate:geranylgeranyl-diphosphate | Prephytoene diphosphate => Phytoene + PPi | cytosol_0 | 2.5.1.32 | MEint885_CDS_1026 | -
prephytoene diphosphate:geranylgeranyl-diphosphate | Prephytoene diphosphate => 15-cis-Phytoene + PPi | cytosol_0 | 2.5.1.32 | MEint885_CDS_1026 | -